KBase model GCF_000019845.1: Amino sugar and nucleotide sugar metabolism
Organism: Beijerinckia indica subsp. indica ATCC 9039
8 reactions and 9 genes.
The model file names no subsystems; reactions are grouped by the subsystem or pathway that their identifiers have in BiGG, VMH, KEGG or MetaCyc, so a group may be only a fragment of its pathway.

- NADP + UDP-MurNAc ⇌ NADPH + H+ + UDP-N-acetylglucosamine enolpyruvate in the cytosol. UDP-N-acetylmuramate:NADP+ oxidoreductase (EC 1.1.1.158, 1.3.1.98), encoded by BIND_RS03565.
- UDP-N-acetylglucosamine + Phosphoenolpyruvate ⇌ Phosphate + UDP-N-acetylglucosamine enolpyruvate in the cytosol. Phosphoenolpyruvate:UDP-N-acetyl-D-glucosamine 1-carboxyvinyl-transferase (EC 2.5.1.7), encoded by BIND_RS13715.
- H2O + Chitobiose → 2 N-Acetyl-D-glucosamine in the cytosol. chitobiose N-acetylglucosaminohydrolase (EC 3.2.1.52), encoded by BIND_RS11560 and BIND_RS04400.
- N-Acetyl-D-glucosamine ⇌ N-Acetyl-D-mannosamine in the cytosol. N-acetyl-D-glucosamine 2-epimerase (EC 2.7.1.59, 5.1.3.8), encoded by BIND_RS08980.
- Acetyl-CoA + D-Glucosamine1-phosphate → CoA + H+ + N-Acetyl-D-glucosamine1-phosphate in the cytosol. Acetyl-CoA:D-glucosamine-1-phosphate N-acetyltransferase (EC 2.3.1.157), encoded by BIND_RS09130.
- UTP + N-Acetyl-D-glucosamine1-phosphate ⇌ PPi + UDP-N-acetylglucosamine in the cytosol. UTP:N-acetyl-alpha-D-glucosamine-1-phosphate uridylyltransferase (EC 2.7.7.23), encoded by BIND_RS09130.
- UDP-N-acetylglucosamine ⇌ UDP-N-acetyl-D-galactosamine in the cytosol. UDP-N-acetyl-D-glucosamine 4-epimerase (EC 5.1.3.2, 5.1.3.7), encoded by BIND_RS09440.
- D-Glucosamine1-phosphate ⇌ D-Glucosamine phosphate in the cytosol. D-Glucosamine 1-phosphate 1,6-phosphomutase (EC 5.4.2.10), encoded by BIND_RS18200 and BIND_RS18480.